CAG-269_sp944387495 (ParkinsonLab/Chicken_microbiome), a genome-scale metabolic model of an organism or community that the file does not name: subsystems with one or two reactions (part 1 of 2)

1. diphosphate phosphohydrolase, EC 3.6.1.1
   H2O + PPi -> 2 Phosphate + H+  (cytosol)
   Genes: k141_332_7325_6429
2. Triphosphate phosphohydrolase, EC 3.6.1.1
   H2O + Triphosphate -> PPi + Phosphate + H+  (cytosol)
   Genes: k141_332_7325_6429
Subsystem: (aminomethyl)phosphonate degradation

1. diphosphate phosphohydrolase, EC 3.6.1.1
   H2O + PPi -> 2 Phosphate + H+  (cytosol)
   Genes: k141_332_7325_6429
2. Triphosphate phosphohydrolase, EC 3.6.1.1
   H2O + Triphosphate -> PPi + Phosphate + H+  (cytosol)
   Genes: k141_332_7325_6429
Subsystem: glyphosate degradation III

1. ATP phosphohydrolase (protein-secreting), EC 7.6.2.2, 3.6.3.44
   H2O + ATP -> Phosphate + H+ + ADP  (cytosol)
   Genes: (k141_151_2029_3063 or k141_243_9495_10943 or k141_87_2207_3781) and (k141_482_24_1688 or k141_87_3849_5627)
2. ATP phosphohydrolase (lipopolysaccharide-exporting), EC 7.5.2.5, 3.6.3.39
   H2O [cytosol] + ATP [cytosol] + kdo2-lipid a [cytosol] -> Phosphate [cytosol] + H+ [cytosol] + ADP [cytosol] + kdo2-lipid a [extracellular space]
   Genes: k141_87_3849_5627
Subsystem: PWY2B4Q-9

1. ATP phosphohydrolase (protein-secreting), EC 7.6.2.2, 3.6.3.44
   H2O + ATP -> Phosphate + H+ + ADP  (cytosol)
   Genes: (k141_151_2029_3063 or k141_243_9495_10943 or k141_87_2207_3781) and (k141_482_24_1688 or k141_87_3849_5627)
2. ATP phosphohydrolase (ferric-ion-transporting), EC 3.6.3.30, 7.2.2.e
   H2O [cytosol] + ATP [cytosol] + fe3 [extracellular space] -> Phosphate [cytosol] + H+ [cytosol] + ADP [cytosol] + fe3 [cytosol]
   Genes: k141_243_9495_10943 or k141_348_1324_3531
Subsystem: arsenate detoxification III (mycothiol)

1. ATP phosphohydrolase (protein-secreting), EC 7.6.2.2, 3.6.3.44
   H2O + ATP -> Phosphate + H+ + ADP  (cytosol)
   Genes: (k141_151_2029_3063 or k141_243_9495_10943 or k141_87_2207_3781) and (k141_482_24_1688 or k141_87_3849_5627)
Subsystem: pyrimidine deoxyribonucleotides de novo biosynthesis III

1. ATP phosphohydrolase (protein-secreting), EC 7.6.2.2, 3.6.3.44
   H2O + ATP -> Phosphate + H+ + ADP  (cytosol)
   Genes: (k141_151_2029_3063 or k141_243_9495_10943 or k141_87_2207_3781) and (k141_482_24_1688 or k141_87_3849_5627)
2. xenobiotic-transporting ATPase, EC 7.6.2.2, 3.6.3.44
   H2O [cytosol] + ATP [cytosol] + Puromycin [cytosol] -> Phosphate [cytosol] + H+ [cytosol] + ADP [cytosol] + Puromycin [extracellular space]
   Genes: (k141_482_24_1688 or k141_87_3849_5627) and k141_87_2207_3781
Subsystem: oleandomycin activation/inactivation

1. ATP phosphohydrolase (protein-secreting), EC 7.6.2.2, 3.6.3.44
   H2O + ATP -> Phosphate + H+ + ADP  (cytosol)
   Genes: (k141_151_2029_3063 or k141_243_9495_10943 or k141_87_2207_3781) and (k141_482_24_1688 or k141_87_3849_5627)
Subsystem: ATP biosynthesis

1. ATP phosphohydrolase (protein-secreting), EC 7.6.2.2, 3.6.3.44
   H2O + ATP -> Phosphate + H+ + ADP  (cytosol)
   Genes: (k141_151_2029_3063 or k141_243_9495_10943 or k141_87_2207_3781) and (k141_482_24_1688 or k141_87_3849_5627)
2. ATP phosphohydrolase (ferric-ion-transporting), EC 3.6.3.30, 7.2.2.e
   H2O [cytosol] + ATP [cytosol] + fe3 [extracellular space] -> Phosphate [cytosol] + H+ [cytosol] + ADP [cytosol] + fe3 [cytosol]
   Genes: k141_243_9495_10943 or k141_348_1324_3531
Subsystem: arsenate detoxification II

1. ATP phosphohydrolase (protein-secreting), EC 7.6.2.2, 3.6.3.44
   H2O + ATP -> Phosphate + H+ + ADP  (cytosol)
   Genes: (k141_151_2029_3063 or k141_243_9495_10943 or k141_87_2207_3781) and (k141_482_24_1688 or k141_87_3849_5627)
2. ABC-type manganese permease complex, EC 3.6.3.35, 3.A.1.15.-, 7.2.2.c
   H2O [cytosol] + ATP [cytosol] + Mn2+ [extracellular space] -> Phosphate [cytosol] + H+ [cytosol] + ADP [cytosol] + Mn2+ [cytosol]
   Genes: k141_243_9495_11033 or k141_359_6057_3508
Subsystem: molybdenum cofactor biosynthesis

1. ATP phosphohydrolase (protein-secreting), EC 7.6.2.2, 3.6.3.44
   H2O + ATP -> Phosphate + H+ + ADP  (cytosol)
   Genes: (k141_151_2029_3063 or k141_243_9495_10943 or k141_87_2207_3781) and (k141_482_24_1688 or k141_87_3849_5627)
2. ATP phosphohydrolase (ferric-ion-transporting), EC 3.6.3.30, 7.2.2.e
   H2O [cytosol] + ATP [cytosol] + fe3 [extracellular space] -> Phosphate [cytosol] + H+ [cytosol] + ADP [cytosol] + fe3 [cytosol]
   Genes: k141_243_9495_10943 or k141_348_1324_3531
Subsystem: roxarsone degradation I

1. ATP phosphohydrolase (protein-secreting), EC 7.6.2.2, 3.6.3.44
   H2O + ATP -> Phosphate + H+ + ADP  (cytosol)
   Genes: (k141_151_2029_3063 or k141_243_9495_10943 or k141_87_2207_3781) and (k141_482_24_1688 or k141_87_3849_5627)
2. ATP phosphohydrolase (lipopolysaccharide-exporting), EC 7.5.2.5, 3.6.3.39
   H2O [cytosol] + ATP [cytosol] + kdo2-lipid a [cytosol] -> Phosphate [cytosol] + H+ [cytosol] + ADP [cytosol] + kdo2-lipid a [extracellular space]
   Genes: k141_87_3849_5627
Subsystem: PWY-8421

1. ATP phosphohydrolase (protein-secreting), EC 7.6.2.2, 3.6.3.44
   H2O + ATP -> Phosphate + H+ + ADP  (cytosol)
   Genes: (k141_151_2029_3063 or k141_243_9495_10943 or k141_87_2207_3781) and (k141_482_24_1688 or k141_87_3849_5627)
2. ATP phosphohydrolase (lipopolysaccharide-exporting), EC 7.5.2.5, 3.6.3.39
   H2O [cytosol] + ATP [cytosol] + kdo2-lipid a [cytosol] -> Phosphate [cytosol] + H+ [cytosol] + ADP [cytosol] + kdo2-lipid a [extracellular space]
   Genes: k141_87_3849_5627
Subsystem: PWY-8422

1. ATP phosphohydrolase (protein-secreting), EC 7.6.2.2, 3.6.3.44
   H2O + ATP -> Phosphate + H+ + ADP  (cytosol)
   Genes: (k141_151_2029_3063 or k141_243_9495_10943 or k141_87_2207_3781) and (k141_482_24_1688 or k141_87_3849_5627)
2. ATP phosphohydrolase (lipopolysaccharide-exporting), EC 7.5.2.5, 3.6.3.39
   H2O [cytosol] + ATP [cytosol] + kdo2-lipid a [cytosol] -> Phosphate [cytosol] + H+ [cytosol] + ADP [cytosol] + kdo2-lipid a [extracellular space]
   Genes: k141_87_3849_5627
Subsystem: PWY-8423

1. ATP phosphohydrolase (protein-secreting), EC 7.6.2.2, 3.6.3.44
   H2O + ATP -> Phosphate + H+ + ADP  (cytosol)
   Genes: (k141_151_2029_3063 or k141_243_9495_10943 or k141_87_2207_3781) and (k141_482_24_1688 or k141_87_3849_5627)
2. phosphate-transporting ATPase, EC 3.6.3.27, 3.A.1.7.-, 7.3.2.1
   H2O [cytosol] + ATP [cytosol] + Phosphate [extracellular space] -> 2 Phosphate [cytosol] + H+ [cytosol] + ADP [cytosol]
   Genes: k141_482_24_1688 or k141_87_3849_5627 or k141_87_2207_3781 or k141_38_2809_1835
Subsystem: PI-ABC-TRANS

1. ATP phosphohydrolase (protein-secreting), EC 7.6.2.2, 3.6.3.44
   H2O + ATP -> Phosphate + H+ + ADP  (cytosol)
   Genes: (k141_151_2029_3063 or k141_243_9495_10943 or k141_87_2207_3781) and (k141_482_24_1688 or k141_87_3849_5627)
Subsystem: EXC-STARCH-N27

1. ATP phosphohydrolase (protein-secreting), EC 7.6.2.2, 3.6.3.44
   H2O + ATP -> Phosphate + H+ + ADP  (cytosol)
   Genes: (k141_151_2029_3063 or k141_243_9495_10943 or k141_87_2207_3781) and (k141_482_24_1688 or k141_87_3849_5627)
Subsystem: NA-F0F1ATPSYN

1. ATP:AMP phosphotransferase, EC 2.7.4.3
   H+ + ATP + AMP <-> 2 ADP  (cytosol)
   Genes: k141_341_4282_3650
2. ATP:dAMP phosphotransferase, EC 2.7.4.3
   H+ + ATP + dAMP <-> ADP + dADP  (cytosol)
   Genes: k141_341_4282_3650
Subsystem: adenosine ribonucleotides de novo biosynthesis

1. ATP:L-methionine S-adenosyltransferase, EC 2.5.1.6, 2.4.2.13
   H2O + ATP + L-Methionine -> PPi + Phosphate + H+ + S-Adenosyl-L-methionine  (cytosol)
   Genes: k141_178_240_1304 or k141_230_2467_1388
2. ATP:L-selenomethione S-adenosyltransferase, EC 2.5.1.6, 2.4.2.13
   H2O + ATP + Selenomethionine -> PPi + Phosphate + H+ + Se-Adenosylselenomethionine  (cytosol)
   Genes: k141_178_240_1304 or k141_230_2467_1388
Subsystem: L-methionine degradation I (to L-homocysteine)

1. ATP:L-methionine S-adenosyltransferase, EC 2.5.1.6, 2.4.2.13
   H2O + ATP + L-Methionine -> PPi + Phosphate + H+ + S-Adenosyl-L-methionine  (cytosol)
   Genes: k141_178_240_1304 or k141_230_2467_1388
2. ATP:L-selenomethione S-adenosyltransferase, EC 2.5.1.6, 2.4.2.13
   H2O + ATP + Selenomethionine -> PPi + Phosphate + H+ + Se-Adenosylselenomethionine  (cytosol)
   Genes: k141_178_240_1304 or k141_230_2467_1388
Subsystem: S-adenosyl-L-methionine cycle II

1. ATP:L-methionine S-adenosyltransferase, EC 2.5.1.6, 2.4.2.13
   H2O + ATP + L-Methionine -> PPi + Phosphate + H+ + S-Adenosyl-L-methionine  (cytosol)
   Genes: k141_178_240_1304 or k141_230_2467_1388
2. ATP:L-selenomethione S-adenosyltransferase, EC 2.5.1.6, 2.4.2.13
   H2O + ATP + Selenomethionine -> PPi + Phosphate + H+ + Se-Adenosylselenomethionine  (cytosol)
   Genes: k141_178_240_1304 or k141_230_2467_1388
Subsystem: S-adenosyl-L-methionine salvage I

1. ATP:L-methionine S-adenosyltransferase, EC 2.5.1.6, 2.4.2.13
   H2O + ATP + L-Methionine -> PPi + Phosphate + H+ + S-Adenosyl-L-methionine  (cytosol)
   Genes: k141_178_240_1304 or k141_230_2467_1388
2. ATP:L-selenomethione S-adenosyltransferase, EC 2.5.1.6, 2.4.2.13
   H2O + ATP + Selenomethionine -> PPi + Phosphate + H+ + Se-Adenosylselenomethionine  (cytosol)
   Genes: k141_178_240_1304 or k141_230_2467_1388
Subsystem: S-adenosyl-L-methionine biosynthesis

1. ATP:L-methionine S-adenosyltransferase, EC 2.5.1.6, 2.4.2.13
   H2O + ATP + L-Methionine -> PPi + Phosphate + H+ + S-Adenosyl-L-methionine  (cytosol)
   Genes: k141_178_240_1304 or k141_230_2467_1388
2. ATP:L-selenomethione S-adenosyltransferase, EC 2.5.1.6, 2.4.2.13
   H2O + ATP + Selenomethionine -> PPi + Phosphate + H+ + Se-Adenosylselenomethionine  (cytosol)
   Genes: k141_178_240_1304 or k141_230_2467_1388
Subsystem: PWY-6151-GS

1. Acetyl-CoA:formate C-acetyltransferase, EC 2.3.1.54
   CoA + Pyruvate -> Acetyl-CoA + Formate  (cytosol)
   Genes: k141_451_1978_3771
2. propanoyl-CoA:formate C-propanoyltransferase, EC 2.3.1.54
   CoA + 2-Oxobutyrate -> Formate + Propionyl-CoA  (cytosol)
   Genes: k141_451_1978_3771
Subsystem: reductive monocarboxylic acid cycle

1. acetaldehyde:NAD+ oxidoreductase (CoA-acetylating), EC 1.2.1.10
   CoA + NAD + Acetaldehyde <-> H+ + Acetyl-CoA + NADH  (cytosol)
   Genes: k141_96_3746_1176
2. butanal:NAD+ oxidoreductase (CoA-acylating), EC 1.2.1.57
   CoA + NAD + Butanal <-> H+ + NADH + Butyryl-CoA  (cytosol)
   Genes: k141_96_3746_1176
Subsystem: 2-aminoethylphosphonate degradation I

1. acetaldehyde:NAD+ oxidoreductase (CoA-acetylating), EC 1.2.1.10
   CoA + NAD + Acetaldehyde <-> H+ + Acetyl-CoA + NADH  (cytosol)
   Genes: k141_96_3746_1176
2. butanal:NAD+ oxidoreductase (CoA-acylating), EC 1.2.1.57
   CoA + NAD + Butanal <-> H+ + NADH + Butyryl-CoA  (cytosol)
   Genes: k141_96_3746_1176
Subsystem: 2-hydroxypenta-2,4-dienoate degradation

1. acetaldehyde:NAD+ oxidoreductase (CoA-acetylating), EC 1.2.1.10
   CoA + NAD + Acetaldehyde <-> H+ + Acetyl-CoA + NADH  (cytosol)
   Genes: k141_96_3746_1176
2. butanal:NAD+ oxidoreductase (CoA-acylating), EC 1.2.1.57
   CoA + NAD + Butanal <-> H+ + NADH + Butyryl-CoA  (cytosol)
   Genes: k141_96_3746_1176
Subsystem: L-threonine degradation IV

1. acetaldehyde:NAD+ oxidoreductase (CoA-acetylating), EC 1.2.1.10
   CoA + NAD + Acetaldehyde <-> H+ + Acetyl-CoA + NADH  (cytosol)
   Genes: k141_96_3746_1176
2. butanal:NAD+ oxidoreductase (CoA-acylating), EC 1.2.1.57
   CoA + NAD + Butanal <-> H+ + NADH + Butyryl-CoA  (cytosol)
   Genes: k141_96_3746_1176
Subsystem: triethylamine degradation

1. acetaldehyde:NAD+ oxidoreductase (CoA-acetylating), EC 1.2.1.10
   CoA + NAD + Acetaldehyde <-> H+ + Acetyl-CoA + NADH  (cytosol)
   Genes: k141_96_3746_1176
2. butanal:NAD+ oxidoreductase (CoA-acylating), EC 1.2.1.57
   CoA + NAD + Butanal <-> H+ + NADH + Butyryl-CoA  (cytosol)
   Genes: k141_96_3746_1176
Subsystem: 2-deoxy-D-ribose degradation I

1. acetaldehyde:NAD+ oxidoreductase (CoA-acetylating), EC 1.2.1.10
   CoA + NAD + Acetaldehyde <-> H+ + Acetyl-CoA + NADH  (cytosol)
   Genes: k141_96_3746_1176
2. butanal:NAD+ oxidoreductase (CoA-acylating), EC 1.2.1.57
   CoA + NAD + Butanal <-> H+ + NADH + Butyryl-CoA  (cytosol)
   Genes: k141_96_3746_1176
Subsystem: sulfoacetaldehyde degradation IV

1. L-Glutamine amidohydrolase, EC 6.3.5.4
   H2O + L-Glutamine -> NH3 + L-Glutamate  (cytosol)
   Genes: k141_104_3_1454
Subsystem: ammonia assimilation cycle III

1. L-Glutamine amidohydrolase, EC 6.3.5.4
   H2O + L-Glutamine -> NH3 + L-Glutamate  (cytosol)
   Genes: k141_104_3_1454
Subsystem: L-arginine biosynthesis II (acetyl cycle)

1. L-Glutamine amidohydrolase, EC 6.3.5.4
   H2O + L-Glutamine -> NH3 + L-Glutamate  (cytosol)
   Genes: k141_104_3_1454
Subsystem: L-glutamine degradation I

1. L-Glutamine amidohydrolase, EC 6.3.5.4
   H2O + L-Glutamine -> NH3 + L-Glutamate  (cytosol)
   Genes: k141_104_3_1454
Subsystem: L-glutamate biosynthesis I

1. L-Glutamine amidohydrolase, EC 6.3.5.4
   H2O + L-Glutamine -> NH3 + L-Glutamate  (cytosol)
   Genes: k141_104_3_1454
2. asparaginyl-tRNA synthase (glutamine-hydrolysing), EC 6.3.5.6
   2 H2O + ATP + L-Glutamine + Asp-tRNA(Asn) -> Phosphate + 2 H+ + ADP + L-Glutamate + L-Asparagine + tRNA(Asn)  (cytosol)
   Genes: k141_244_1013_2467 and (k141_244_2588_4012 or k141_244_2576_3367)
Subsystem: L-asparagine biosynthesis III (tRNA-dependent)

1. L-Glutamine amidohydrolase, EC 6.3.5.4
   H2O + L-Glutamine -> NH3 + L-Glutamate  (cytosol)
   Genes: k141_104_3_1454
Subsystem: L-arginine biosynthesis III (via N-acetyl-L-citrulline)

1. L-Glutamine amidohydrolase, EC 6.3.5.4
   H2O + L-Glutamine -> NH3 + L-Glutamate  (cytosol)
   Genes: k141_104_3_1454
Subsystem: UMP biosynthesis I

1. L-Glutamine amidohydrolase, EC 6.3.5.4
   H2O + L-Glutamine -> NH3 + L-Glutamate  (cytosol)
   Genes: k141_104_3_1454
2. L-Glutamate:tRNA(Glu) ligase (AMP-forming), EC 6.1.1.24
   ATP + L-Glutamate + tRNA-Glu -> PPi + H+ + AMP + L-Glutamyl-tRNA-Glu  (cytosol)
   Genes: k141_428_1395_2930
Subsystem: glutaminyl-tRNAgln biosynthesis via transamidation

1. L-Glutamine amidohydrolase, EC 6.3.5.4
   H2O + L-Glutamine -> NH3 + L-Glutamate  (cytosol)
   Genes: k141_104_3_1454
Subsystem: L-arginine biosynthesis IV (archaebacteria)

1. L-Glutamine amidohydrolase, EC 6.3.5.4
   H2O + L-Glutamine -> NH3 + L-Glutamate  (cytosol)
   Genes: k141_104_3_1454
Subsystem: UMP biosynthesis II

1. L-Glutamine amidohydrolase, EC 6.3.5.4
   H2O + L-Glutamine -> NH3 + L-Glutamate  (cytosol)
   Genes: k141_104_3_1454
Subsystem: UMP biosynthesis III

1. 2,5-dioxopentanoate:NADP+ 5-oxidoreductase, EC 1.2.1.3, 1.1.1.70
   H2O + NADP + 2,5-Dioxopentanoate <-> 2 H+ + NADPH + 2-Oxoglutarate  (cytosol)
   Genes: k141_96_3746_1176
Subsystem: trans-4-hydroxy-L-proline degradation II

1. 2,5-dioxopentanoate:NADP+ 5-oxidoreductase, EC 1.2.1.3, 1.1.1.70
   H2O + NADP + 2,5-Dioxopentanoate <-> 2 H+ + NADPH + 2-Oxoglutarate  (cytosol)
   Genes: k141_96_3746_1176
Subsystem: L-arabinose degradation III

1. 2,5-dioxopentanoate:NADP+ 5-oxidoreductase, EC 1.2.1.3, 1.1.1.70
   H2O + NADP + 2,5-Dioxopentanoate <-> 2 H+ + NADPH + 2-Oxoglutarate  (cytosol)
   Genes: k141_96_3746_1176
Subsystem: D-galacturonate degradation II

1. 2,5-dioxopentanoate:NADP+ 5-oxidoreductase, EC 1.2.1.3, 1.1.1.70
   H2O + NADP + 2,5-Dioxopentanoate <-> 2 H+ + NADPH + 2-Oxoglutarate  (cytosol)
   Genes: k141_96_3746_1176
Subsystem: D-galactarate degradation II

1. 2,5-dioxopentanoate:NADP+ 5-oxidoreductase, EC 1.2.1.3, 1.1.1.70
   H2O + NADP + 2,5-Dioxopentanoate <-> 2 H+ + NADPH + 2-Oxoglutarate  (cytosol)
   Genes: k141_96_3746_1176
Subsystem: D-glucarate degradation II

1. 2,5-dioxopentanoate:NADP+ 5-oxidoreductase, EC 1.2.1.3, 1.1.1.70
   H2O + NADP + 2,5-Dioxopentanoate <-> 2 H+ + NADPH + 2-Oxoglutarate  (cytosol)
   Genes: k141_96_3746_1176
Subsystem: D-glucuronate degradation II

1. 2,5-dioxopentanoate:NADP+ 5-oxidoreductase, EC 1.2.1.3, 1.1.1.70
   H2O + NADP + 2,5-Dioxopentanoate <-> 2 H+ + NADPH + 2-Oxoglutarate  (cytosol)
   Genes: k141_96_3746_1176
Subsystem: L-lyxonate degradation

1. 2,5-dioxopentanoate:NADP+ 5-oxidoreductase, EC 1.2.1.3, 1.1.1.70
   H2O + NADP + 2,5-Dioxopentanoate <-> 2 H+ + NADPH + 2-Oxoglutarate  (cytosol)
   Genes: k141_96_3746_1176
Subsystem: D-xylose degradation V

1. oxalate:oxygen oxidoreductase, EC 1.2.3.4
   2 H+ + O2 + Oxalate -> 2 CO2 + H2O2  (cytosol)
   Genes: k141_346_3774_2035
Subsystem: oxalate degradation IV

1. acetyl-CoA:oxaloacetate C-acetyltransferase (thioester-hydrolysing), EC 2.3.3.3, 2.3.3.16, 2.3.3.1, 4.1.3.7
   H2O + Acetyl-CoA + Oxaloacetate -> H+ + CoA + Citrate  (cytosol)
   Genes: k141_228_11774_13018
Subsystem: glyoxylate cycle

1. acetyl-CoA:oxaloacetate C-acetyltransferase (thioester-hydrolysing), EC 2.3.3.3, 2.3.3.16, 2.3.3.1, 4.1.3.7
   H2O + Acetyl-CoA + Oxaloacetate -> H+ + CoA + Citrate  (cytosol)
   Genes: k141_228_11774_13018
Subsystem: TCA cycle IV (2-oxoglutarate decarboxylase)

1. acetyl-CoA:oxaloacetate C-acetyltransferase (thioester-hydrolysing), EC 2.3.3.3, 2.3.3.16, 2.3.3.1, 4.1.3.7
   H2O + Acetyl-CoA + Oxaloacetate -> H+ + CoA + Citrate  (cytosol)
   Genes: k141_228_11774_13018
Subsystem: partial TCA cycle (obligate autotrophs)

1. acetyl-CoA:oxaloacetate C-acetyltransferase (thioester-hydrolysing), EC 2.3.3.3, 2.3.3.16, 2.3.3.1, 4.1.3.7
   H2O + Acetyl-CoA + Oxaloacetate -> H+ + CoA + Citrate  (cytosol)
   Genes: k141_228_11774_13018
Subsystem: methylaspartate cycle

1. acetyl-CoA:oxaloacetate C-acetyltransferase (thioester-hydrolysing), EC 2.3.3.3, 2.3.3.16, 2.3.3.1, 4.1.3.7
   H2O + Acetyl-CoA + Oxaloacetate -> H+ + CoA + Citrate  (cytosol)
   Genes: k141_228_11774_13018
Subsystem: TCA cycle V (2-oxoglutarate synthase)

1. acetyl-CoA:oxaloacetate C-acetyltransferase (thioester-hydrolysing), EC 2.3.3.3, 2.3.3.16, 2.3.3.1, 4.1.3.7
   H2O + Acetyl-CoA + Oxaloacetate -> H+ + CoA + Citrate  (cytosol)
   Genes: k141_228_11774_13018
Subsystem: TCA cycle VII (acetate-producers)

1. acetyl-CoA:oxaloacetate C-acetyltransferase (thioester-hydrolysing), EC 2.3.3.3, 2.3.3.16, 2.3.3.1, 4.1.3.7
   H2O + Acetyl-CoA + Oxaloacetate -> H+ + CoA + Citrate  (cytosol)
   Genes: k141_228_11774_13018
Subsystem: TCA cycle VI (Helicobacter)

1. acetyl-CoA:oxaloacetate C-acetyltransferase (thioester-hydrolysing), EC 2.3.3.3, 2.3.3.16, 2.3.3.1, 4.1.3.7
   H2O + Acetyl-CoA + Oxaloacetate -> H+ + CoA + Citrate  (cytosol)
   Genes: k141_228_11774_13018
Subsystem: TCA cycle I (prokaryotic)

1. L-Alanine:glyoxylate aminotransferase, EC 2.6.1.44
   L-Alanine + Glyoxalate -> Pyruvate + Glycine  (cytosol)
   Genes: k141_155_2454_1333
Subsystem: glycine biosynthesis III

1. alanine racemase, EC 5.1.1.10, 5.1.1.1
   L-Alanine <-> D-Alanine  (cytosol)
   Genes: k141_482_1845_2897
Subsystem: L-alanine degradation I

1. alanine racemase, EC 5.1.1.10, 5.1.1.1
   L-Alanine <-> D-Alanine  (cytosol)
   Genes: k141_482_1845_2897
Subsystem: ansatrienin biosynthesis

1. alanine racemase, EC 5.1.1.10, 5.1.1.1
   L-Alanine <-> D-Alanine  (cytosol)
   Genes: k141_482_1845_2897
Subsystem: PWY-8072

1. UDP-N-acetyl-D-glucosamine 4-epimerase, EC 5.1.3.7
   UDP-N-acetylglucosamine <-> UDP-N-acetyl-D-galactosamine  (cytosol)
   Genes: k141_339_2070_1084
Subsystem: UDP-N-acetyl-D-galactosamine biosynthesis I

1. UDP-N-acetyl-D-glucosamine 4-epimerase, EC 5.1.3.7
   UDP-N-acetylglucosamine <-> UDP-N-acetyl-D-galactosamine  (cytosol)
   Genes: k141_339_2070_1084
Subsystem: teichuronic acid biosynthesis (B. subtilis 168)

1. L-Aspartate:ammonia ligase (AMP-forming), EC 6.3.5.4
   ATP + NH3 + L-Aspartate -> PPi + 2 H+ + AMP + L-Asparagine  (cytosol)
   Genes: k141_104_3_1454
Subsystem: L-asparagine biosynthesis II

1. ATP:CMP phosphotransferase, EC 2.7.4.14, 2.7.4.25
   H+ + ATP + CMP -> ADP + CDP  (cytosol)
2. ATP:dCMP phosphotransferase, EC 2.7.4.14, 2.7.4.25
   H+ + ATP + dCMP <-> ADP + dCDP  (cytosol)
Subsystem: CMP phosphorylation

1. (S)-Lactate:NAD+ oxidoreductase, EC 1.1.1.27
   NAD + L-Lactate <-> H+ + Pyruvate + NADH  (cytosol)
   Genes: k141_465_1269_400
2. 3-Mercaptolactate:NAD+ oxidoreductase, EC 1.1.1.27
   NAD + 3-Mercaptolactate <-> H+ + NADH + Mercaptopyruvate  (cytosol)
   Genes: k141_465_1269_400
Subsystem: pyruvate fermentation to lactate

1. (S)-Lactate:NAD+ oxidoreductase, EC 1.1.1.27
   NAD + L-Lactate <-> H+ + Pyruvate + NADH  (cytosol)
   Genes: k141_465_1269_400
2. 3-Mercaptolactate:NAD+ oxidoreductase, EC 1.1.1.27
   NAD + 3-Mercaptolactate <-> H+ + NADH + Mercaptopyruvate  (cytosol)
   Genes: k141_465_1269_400
Subsystem: PWY-8086-GS

1. Acetyl-CoA:carbon-dioxide ligase (ADP-forming), EC 6.4.1.2
   ATP + Acetyl-CoA + H2CO3 -> Phosphate + H+ + ADP + Malonyl-CoA  (cytosol)
   Genes: k141_319_2785_3567 and (k141_319_1959_2726 or k141_319_521_1843)
Subsystem: jadomycin biosynthesis

1. sn-Glycerol-3-phosphate:NAD+ 2-oxidoreductase, EC 1.1.1.94
   H+ + NADH + Glycerone-phosphate -> NAD + Glycerol-3-phosphate  (cytosol)
   Genes: k141_426_1922_942
2. sn-Glycerol-3-phosphate:NADP+ 2-oxidoreductase, EC 1.1.1.94
   H+ + NADPH + Glycerone-phosphate -> NADP + Glycerol-3-phosphate  (cytosol)
   Genes: k141_426_1922_942
Subsystem: CDP-diacylglycerol biosynthesis II

1. sn-Glycerol-3-phosphate:NAD+ 2-oxidoreductase, EC 1.1.1.94
   H+ + NADH + Glycerone-phosphate -> NAD + Glycerol-3-phosphate  (cytosol)
   Genes: k141_426_1922_942
2. sn-Glycerol-3-phosphate:NADP+ 2-oxidoreductase, EC 1.1.1.94
   H+ + NADPH + Glycerone-phosphate -> NADP + Glycerol-3-phosphate  (cytosol)
   Genes: k141_426_1922_942
Subsystem: CDP-diacylglycerol biosynthesis I

1. sn-Glycerol-3-phosphate:NAD+ 2-oxidoreductase, EC 1.1.1.94
   H+ + NADH + Glycerone-phosphate -> NAD + Glycerol-3-phosphate  (cytosol)
   Genes: k141_426_1922_942
2. sn-Glycerol-3-phosphate:NADP+ 2-oxidoreductase, EC 1.1.1.94
   H+ + NADPH + Glycerone-phosphate -> NADP + Glycerol-3-phosphate  (cytosol)
   Genes: k141_426_1922_942
Subsystem: CDP-diacylglycerol biosynthesis III

1. 3-aminopropanal:NAD+ oxidoreductase, EC 1.2.1.3, 1.1.1.70
   2 H+ + NADH + beta-Alanine <-> H2O + NAD + 3-Aminopropanal  (cytosol)
   Genes: k141_96_3746_1176
2. 4-aminobutanal:NAD+ 1-oxidoreductase, EC 1.2.1.3, 1.1.1.70
   H2O + NAD + 4-Aminobutanal -> 2 H+ + NADH + GABA  (cytosol)
   Genes: k141_96_3746_1176
Subsystem: putrescine degradation I

1. 3-aminopropanal:NAD+ oxidoreductase, EC 1.2.1.3, 1.1.1.70
   2 H+ + NADH + beta-Alanine <-> H2O + NAD + 3-Aminopropanal  (cytosol)
   Genes: k141_96_3746_1176
2. 4-aminobutanal:NAD+ 1-oxidoreductase, EC 1.2.1.3, 1.1.1.70
   H2O + NAD + 4-Aminobutanal -> 2 H+ + NADH + GABA  (cytosol)
   Genes: k141_96_3746_1176
Subsystem: L-lysine degradation I

1. 3-aminopropanal:NAD+ oxidoreductase, EC 1.2.1.3, 1.1.1.70
   2 H+ + NADH + beta-Alanine <-> H2O + NAD + 3-Aminopropanal  (cytosol)
   Genes: k141_96_3746_1176
2. 4-aminobutanal:NAD+ 1-oxidoreductase, EC 1.2.1.3, 1.1.1.70
   H2O + NAD + 4-Aminobutanal -> 2 H+ + NADH + GABA  (cytosol)
   Genes: k141_96_3746_1176
Subsystem: putrescine degradation IV

1. 3-aminopropanal:NAD+ oxidoreductase, EC 1.2.1.3, 1.1.1.70
   2 H+ + NADH + beta-Alanine <-> H2O + NAD + 3-Aminopropanal  (cytosol)
   Genes: k141_96_3746_1176
2. 4-aminobutanal:NAD+ 1-oxidoreductase, EC 1.2.1.3, 1.1.1.70
   H2O + NAD + 4-Aminobutanal -> 2 H+ + NADH + GABA  (cytosol)
   Genes: k141_96_3746_1176
Subsystem: putrescine degradation V